# Metabolic pathways - Bordetella bronchiseptica RB50 (part 1 of 8)
KEGG pathway bbr01100
Organism: Bordetella bronchiseptica RB50 (Prokaryotes > Bacteria > Betaproteobacteria > Bordetella)
Projected from a reference pathway through KEGG orthologs, so not all of it need apply to this organism.
Class: Pathway map

Fatty acid biosynthesis, elongation (module M00083, complete in this genome)
Step 1: Acetyl-[acyl-carrier protein] + Malonyl-[acyl-carrier protein] <=> Acetoacetyl-[acp]. Acetyl-[acyl-carrier protein] + Malonyl-[acyl-carrier protein] <=> Acetoacetyl-[acp] + CO2 + Acyl-carrier protein (R04355, EC 2.3.1.179). Catalysed by 3-oxoacyl-[acyl-carrier-protein] synthase II: fabF (BB3754).
Step 2: Acetoacetyl-[acp] <=> (3R)-3-Hydroxybutanoyl-[acyl-carrier protein]. (3R)-3-Hydroxybutanoyl-[acyl-carrier protein] + NADP+ <=> Acetoacetyl-[acp] + NADPH + H+ (R04533, EC 1.1.1.100). Catalysed by 3-oxoacyl-[acyl-carrier protein] reductase: BB0336, BB0416, BB0613, BB1149, BB1200, BB1496, fabG (BB2068), fabG (BB2264), BB2461, BB3270, BB3662, fabG (BB3665), fabG (BB3756), BB3823, BB3867, BB4150, BB4185, BB4686, fabG (BB4764), BB4780, BB4966.
Step 3: (3R)-3-Hydroxybutanoyl-[acyl-carrier protein] <=> But-2-enoyl-[acyl-carrier protein]. (3R)-3-Hydroxybutanoyl-[acyl-carrier protein] <=> But-2-enoyl-[acyl-carrier protein] + H2O (R04428, EC 4.2.1.59). Catalysed by 3-hydroxyacyl-[acyl-carrier-protein] dehydratase: fabZ (BB2616).
Step 4: But-2-enoyl-[acyl-carrier protein] <=> Butyryl-[acp]. Butyryl-[acp] + NAD+ <=> But-2-enoyl-[acyl-carrier protein] + NADH + H+ (R04429, EC 1.3.1.9). Catalysed by enoyl-[acyl-carrier protein] reductase I: fabI (BB1383), fabI (BB4282). Alternatively: Butyryl-[acp] + NADP+ <=> But-2-enoyl-[acyl-carrier protein] + NADPH + H+ (R04430, EC 1.3.1.10). Catalysed by enoyl-[acyl-carrier protein] reductase I: fabI.
Step 5: Butyryl-[acp] + Malonyl-[acyl-carrier protein] <=> 3-Oxohexanoyl-[acp]. Butyryl-[acp] + Malonyl-[acyl-carrier protein] <=> 3-Oxohexanoyl-[acp] + CO2 + Acyl-carrier protein (R04952, EC 2.3.1.179). Catalysed by 3-oxoacyl-[acyl-carrier-protein] synthase II: fabF.
Step 6: 3-Oxohexanoyl-[acp] <=> (3R)-3-Hydroxyhexanoyl-[acyl-carrier protein]. (3R)-3-Hydroxyhexanoyl-[acyl-carrier protein] + NADP+ <=> 3-Oxohexanoyl-[acp] + NADPH + H+ (R04953, EC 1.1.1.100). Catalysed by 3-oxoacyl-[acyl-carrier protein] reductase: BB0336, BB0416, BB0613, BB1149, BB1200, BB1496, fabG, BB2461, BB3270, BB3662, BB3823, BB3867, BB4150, BB4185, BB4686, BB4780, BB4966.
Step 7: (3R)-3-Hydroxyhexanoyl-[acyl-carrier protein] <=> trans-Hex-2-enoyl-[acp]. (3R)-3-Hydroxyhexanoyl-[acyl-carrier protein] <=> trans-Hex-2-enoyl-[acp] + H2O (R04954, EC 4.2.1.59). Catalysed by 3-hydroxyacyl-[acyl-carrier-protein] dehydratase: fabZ.
Step 8: trans-Hex-2-enoyl-[acp] <=> Hexanoyl-[acp]. Hexanoyl-[acp] + NAD+ <=> trans-Hex-2-enoyl-[acp] + NADH + H+ (R04955, EC 1.3.1.9). Catalysed by enoyl-[acyl-carrier protein] reductase I: fabI. Alternatively: Hexanoyl-[acp] + NADP+ <=> trans-Hex-2-enoyl-[acp] + NADPH + H+ (R04956, EC 1.3.1.10). Catalysed by enoyl-[acyl-carrier protein] reductase I: fabI.
Step 9: Hexanoyl-[acp] + Malonyl-[acyl-carrier protein] <=> 3-Oxooctanoyl-[acp]. Hexanoyl-[acp] + Malonyl-[acyl-carrier protein] <=> 3-Oxooctanoyl-[acp] + CO2 + Acyl-carrier protein (R04957, EC 2.3.1.179). Catalysed by 3-oxoacyl-[acyl-carrier-protein] synthase II: fabF.
Step 10: 3-Oxooctanoyl-[acp] <=> (3R)-3-Hydroxyoctanoyl-[acyl-carrier protein]. (3R)-3-Hydroxyoctanoyl-[acyl-carrier protein] + NADP+ <=> 3-Oxooctanoyl-[acp] + NADPH + H+ (R04536, EC 1.1.1.100). Catalysed by 3-oxoacyl-[acyl-carrier protein] reductase: BB0336, BB0416, BB0613, BB1149, BB1200, BB1496, fabG, BB2461, BB3270, BB3662, BB3823, BB3867, BB4150, BB4185, BB4686, BB4780, BB4966.
Step 11: (3R)-3-Hydroxyoctanoyl-[acyl-carrier protein] <=> trans-Oct-2-enoyl-[acp]. (3R)-3-Hydroxyoctanoyl-[acyl-carrier protein] <=> trans-Oct-2-enoyl-[acp] + H2O (R04537, EC 4.2.1.59). Catalysed by 3-hydroxyacyl-[acyl-carrier-protein] dehydratase: fabZ.
Step 12: trans-Oct-2-enoyl-[acp] <=> Octanoyl-[acp]. Octanoyl-[acp] + NAD+ <=> trans-Oct-2-enoyl-[acp] + NADH + H+ (R04958, EC 1.3.1.9). Catalysed by enoyl-[acyl-carrier protein] reductase I: fabI. Alternatively: Octanoyl-[acp] + NADP+ <=> trans-Oct-2-enoyl-[acp] + NADPH + H+ (R04959, EC 1.3.1.10). Catalysed by enoyl-[acyl-carrier protein] reductase I: fabI.
Step 13: Octanoyl-[acp] + Malonyl-[acyl-carrier protein] <=> 3-Oxodecanoyl-[acp]. Octanoyl-[acp] + Malonyl-[acyl-carrier protein] <=> 3-Oxodecanoyl-[acp] + CO2 + Acyl-carrier protein (R04960, EC 2.3.1.179). Catalysed by 3-oxoacyl-[acyl-carrier-protein] synthase II: fabF.
Step 14: 3-Oxodecanoyl-[acp] <=> (3R)-3-Hydroxydecanoyl-[acyl-carrier protein]. (3R)-3-Hydroxydecanoyl-[acyl-carrier protein] + NADP+ <=> 3-Oxodecanoyl-[acp] + NADPH (R04534, EC 1.1.1.100). Catalysed by 3-oxoacyl-[acyl-carrier protein] reductase: BB0336, BB0416, BB0613, BB1149, BB1200, BB1496, fabG, BB2461, BB3270, BB3662, BB3823, BB3867, BB4150, BB4185, BB4686, BB4780, BB4966.
Step 15: (3R)-3-Hydroxydecanoyl-[acyl-carrier protein] <=> trans-Dec-2-enoyl-[acp]. (3R)-3-Hydroxydecanoyl-[acyl-carrier protein] <=> trans-Dec-2-enoyl-[acp] + H2O (R04535, EC 4.2.1.59). Catalysed by 3-hydroxyacyl-[acyl-carrier-protein] dehydratase: fabZ.
Step 16: trans-Dec-2-enoyl-[acp] <=> Decanoyl-[acp]. Decanoyl-[acp] + NAD+ <=> trans-Dec-2-enoyl-[acp] + NADH + H+ (R04961, EC 1.3.1.9). Catalysed by enoyl-[acyl-carrier protein] reductase I: fabI. Alternatively: Decanoyl-[acp] + NADP+ <=> trans-Dec-2-enoyl-[acp] + NADPH + H+ (R04962, EC 1.3.1.10). Catalysed by enoyl-[acyl-carrier protein] reductase I: fabI.
Step 17: Decanoyl-[acp] + Malonyl-[acyl-carrier protein] <=> 3-Oxododecanoyl-[acp]. Decanoyl-[acp] + Malonyl-[acyl-carrier protein] <=> 3-Oxododecanoyl-[acp] + CO2 + Acyl-carrier protein (R04963, EC 2.3.1.179). Catalysed by 3-oxoacyl-[acyl-carrier-protein] synthase II: fabF.
Step 18: 3-Oxododecanoyl-[acp] <=> (3R)-3-Hydroxydodecanoyl-[acyl-carrier protein]. (3R)-3-Hydroxydodecanoyl-[acyl-carrier protein] + NADP+ <=> 3-Oxododecanoyl-[acp] + NADPH + H+ (R04964, EC 1.1.1.100). Catalysed by 3-oxoacyl-[acyl-carrier protein] reductase: BB0336, BB0416, BB0613, BB1149, BB1200, BB1496, fabG, BB2461, BB3270, BB3662, BB3823, BB3867, BB4150, BB4185, BB4686, BB4780, BB4966.
Step 19: (3R)-3-Hydroxydodecanoyl-[acyl-carrier protein] <=> trans-Dodec-2-enoyl-[acp]. (3R)-3-Hydroxydodecanoyl-[acyl-carrier protein] <=> trans-Dodec-2-enoyl-[acp] + H2O (R04965, EC 4.2.1.59). Catalysed by 3-hydroxyacyl-[acyl-carrier-protein] dehydratase: fabZ.
Step 20: trans-Dodec-2-enoyl-[acp] <=> Dodecanoyl-[acyl-carrier protein]. Dodecanoyl-[acyl-carrier protein] + NAD+ <=> trans-Dodec-2-enoyl-[acp] + NADH + H+ (R04724, EC 1.3.1.9). Catalysed by enoyl-[acyl-carrier protein] reductase I: fabI. Alternatively: Dodecanoyl-[acyl-carrier protein] + NADP+ <=> trans-Dodec-2-enoyl-[acp] + NADPH + H+ (R04725, EC 1.3.1.10). Catalysed by enoyl-[acyl-carrier protein] reductase I: fabI.
Step 21: Dodecanoyl-[acyl-carrier protein] + Malonyl-[acyl-carrier protein] <=> 3-Oxotetradecanoyl-[acp]. Dodecanoyl-[acyl-carrier protein] + Malonyl-[acyl-carrier protein] <=> 3-Oxotetradecanoyl-[acp] + CO2 + Acyl-carrier protein (R04726, EC 2.3.1.179). Catalysed by 3-oxoacyl-[acyl-carrier-protein] synthase II: fabF.
Step 22: 3-Oxotetradecanoyl-[acp] <=> (3R)-3-Hydroxytetradecanoyl-[acyl-carrier protein]. (3R)-3-Hydroxytetradecanoyl-[acyl-carrier protein] + NADP+ <=> 3-Oxotetradecanoyl-[acp] + NADPH + H+ (R04566, EC 1.1.1.100). Catalysed by 3-oxoacyl-[acyl-carrier protein] reductase: BB0336, BB0416, BB0613, BB1149, BB1200, BB1496, fabG, BB2461, BB3270, BB3662, BB3823, BB3867, BB4150, BB4185, BB4686, BB4780, BB4966.
Step 23: (3R)-3-Hydroxytetradecanoyl-[acyl-carrier protein] <=> trans-Tetradec-2-enoyl-[acp]. (3R)-3-Hydroxytetradecanoyl-[acyl-carrier protein] <=> trans-Tetradec-2-enoyl-[acp] + H2O (R04568, EC 4.2.1.59). Catalysed by 3-hydroxyacyl-[acyl-carrier-protein] dehydratase: fabZ.
Step 24: trans-Tetradec-2-enoyl-[acp] <=> Tetradecanoyl-[acp]. Tetradecanoyl-[acp] + NAD+ <=> trans-Tetradec-2-enoyl-[acp] + NADH + H+ (R04966, EC 1.3.1.9). Catalysed by enoyl-[acyl-carrier protein] reductase I: fabI. Alternatively: Tetradecanoyl-[acp] + NADP+ <=> trans-Tetradec-2-enoyl-[acp] + NADPH + H+ (R04967, EC 1.3.1.10). Catalysed by enoyl-[acyl-carrier protein] reductase I: fabI.
Step 25: Tetradecanoyl-[acp] + Malonyl-[acyl-carrier protein] <=> 3-Oxohexadecanoyl-[acp]. Tetradecanoyl-[acp] + Malonyl-[acyl-carrier protein] <=> 3-Oxohexadecanoyl-[acp] + CO2 + Acyl-carrier protein (R04968, EC 2.3.1.179). Catalysed by 3-oxoacyl-[acyl-carrier-protein] synthase II: fabF.
Step 26: 3-Oxohexadecanoyl-[acp] <=> (3R)-3-Hydroxypalmitoyl-[acyl-carrier protein]. (3R)-3-Hydroxypalmitoyl-[acyl-carrier protein] + NADP+ <=> 3-Oxohexadecanoyl-[acp] + NADPH + H+ (R04543, EC 1.1.1.100). Catalysed by 3-oxoacyl-[acyl-carrier protein] reductase: BB0336, BB0416, BB0613, BB1149, BB1200, BB1496, fabG, BB2461, BB3270, BB3662, BB3823, BB3867, BB4150, BB4185, BB4686, BB4780, BB4966.
Step 27: (3R)-3-Hydroxypalmitoyl-[acyl-carrier protein] <=> trans-Hexadec-2-enoyl-[acp]. (3R)-3-Hydroxypalmitoyl-[acyl-carrier protein] <=> trans-Hexadec-2-enoyl-[acp] + H2O (R04544, EC 4.2.1.59). Catalysed by 3-hydroxyacyl-[acyl-carrier-protein] dehydratase: fabZ.
Step 28: trans-Hexadec-2-enoyl-[acp] <=> Hexadecanoyl-[acp]. Hexadecanoyl-[acp] + NAD+ <=> trans-Hexadec-2-enoyl-[acp] + NADH + H+ (R04969, EC 1.3.1.9). Catalysed by enoyl-[acyl-carrier protein] reductase I: fabI. Alternatively: Hexadecanoyl-[acp] + NADP+ <=> trans-Hexadec-2-enoyl-[acp] + NADPH + H+ (R04970, EC 1.3.1.10). Catalysed by enoyl-[acyl-carrier protein] reductase I: fabI.

beta-Oxidation (module M00087, complete in this genome)
Step 1: Palmitoyl-CoA <=> trans-Hexadec-2-enoyl-CoA. Palmitoyl-CoA + FAD <=> trans-Hexadec-2-enoyl-CoA + FADH2 (R01279, EC 1.3.8.7, 1.3.99.-). Catalysed by acyl-CoA dehydrogenase: BB0581, BB0591, BB0619, BB1271, BB2266, BB3131, BB4702; acyl-CoA dehydrogenase: BB1796, BB4096.
Step 2: trans-Hexadec-2-enoyl-CoA <=> (S)-3-Hydroxyhexadecanoyl-CoA. (S)-3-Hydroxyhexadecanoyl-CoA <=> trans-Hexadec-2-enoyl-CoA + H2O (R04738, EC 4.2.1.17). Catalysed by enoyl-CoA hydratase: BB4614; 3-hydroxyacyl-CoA dehydrogenase / enoyl-CoA hydratase / 3-hydroxybutyryl-CoA epimerase: BB1794.
Step 3: (S)-3-Hydroxyhexadecanoyl-CoA <=> 3-Oxopalmitoyl-CoA. (S)-3-Hydroxyhexadecanoyl-CoA + NAD+ <=> 3-Oxopalmitoyl-CoA + NADH + H+ (R04737, EC 1.1.1.35). Catalysed by 3-hydroxyacyl-CoA dehydrogenase / enoyl-CoA hydratase / 3-hydroxybutyryl-CoA epimerase: BB1794; 3-hydroxyacyl-CoA dehydrogenase: BB1792, BB4805.
Step 4: 3-Oxopalmitoyl-CoA <=> Tetradecanoyl-CoA + Acetyl-CoA. Tetradecanoyl-CoA + Acetyl-CoA <=> CoA + 3-Oxopalmitoyl-CoA (R03991, EC 2.3.1.16). Catalysed by acetyl-CoA acyltransferase: BB0665, BB2774, BB4804, BB1791.
Step 5: Tetradecanoyl-CoA <=> trans-Tetradec-2-enoyl-CoA. Tetradecanoyl-CoA + FAD <=> trans-Tetradec-2-enoyl-CoA + FADH2 (R03990, EC 1.3.8.7, 1.3.99.-). Catalysed by acyl-CoA dehydrogenase: BB0581, BB0591, BB0619, BB1271, BB2266, BB3131, BB4702; acyl-CoA dehydrogenase: BB1796, BB4096.
Step 6: trans-Tetradec-2-enoyl-CoA <=> (S)-3-Hydroxytetradecanoyl-CoA. (S)-3-Hydroxytetradecanoyl-CoA <=> trans-Tetradec-2-enoyl-CoA + H2O (R04740, EC 4.2.1.17). Catalysed by enoyl-CoA hydratase: BB4614; 3-hydroxyacyl-CoA dehydrogenase / enoyl-CoA hydratase / 3-hydroxybutyryl-CoA epimerase: BB1794.
Step 7: (S)-3-Hydroxytetradecanoyl-CoA <=> 3-Oxotetradecanoyl-CoA. (S)-3-Hydroxytetradecanoyl-CoA + NAD+ <=> 3-Oxotetradecanoyl-CoA + NADH (R04739, EC 1.1.1.35). Catalysed by 3-hydroxyacyl-CoA dehydrogenase / enoyl-CoA hydratase / 3-hydroxybutyryl-CoA epimerase: BB1794; 3-hydroxyacyl-CoA dehydrogenase: BB1792, BB4805.
Step 8: 3-Oxotetradecanoyl-CoA <=> Lauroyl-CoA + Acetyl-CoA. Lauroyl-CoA + Acetyl-CoA <=> CoA + 3-Oxotetradecanoyl-CoA (R03858, EC 2.3.1.16). Catalysed by acetyl-CoA acyltransferase: BB0665, BB2774, BB4804, BB1791.
Step 9: Lauroyl-CoA <=> 2-trans-Dodecenoyl-CoA. Lauroyl-CoA + FAD <=> 2-trans-Dodecenoyl-CoA + FADH2 (R03857, EC 1.3.8.7, 1.3.99.-). Catalysed by acyl-CoA dehydrogenase: BB0581, BB0591, BB0619, BB1271, BB2266, BB3131, BB4702; acyl-CoA dehydrogenase: BB1796, BB4096.
Step 10: 2-trans-Dodecenoyl-CoA <=> (S)-3-Hydroxydodecanoyl-CoA. (S)-3-Hydroxydodecanoyl-CoA <=> 2-trans-Dodecenoyl-CoA + H2O (R04170, EC 4.2.1.17). Catalysed by enoyl-CoA hydratase: BB4614; 3-hydroxyacyl-CoA dehydrogenase / enoyl-CoA hydratase / 3-hydroxybutyryl-CoA epimerase: BB1794.
Step 11: (S)-3-Hydroxydodecanoyl-CoA <=> 3-Oxododecanoyl-CoA. (S)-3-Hydroxydodecanoyl-CoA + NAD+ <=> 3-Oxododecanoyl-CoA + NADH + H+ (R04741, EC 1.1.1.35). Catalysed by 3-hydroxyacyl-CoA dehydrogenase / enoyl-CoA hydratase / 3-hydroxybutyryl-CoA epimerase: BB1794; 3-hydroxyacyl-CoA dehydrogenase: BB1792, BB4805.
Step 12: 3-Oxododecanoyl-CoA <=> Decanoyl-CoA + Acetyl-CoA. Decanoyl-CoA + Acetyl-CoA <=> CoA + 3-Oxododecanoyl-CoA (R04742, EC 2.3.1.16). Catalysed by acetyl-CoA acyltransferase: BB0665, BB2774, BB4804, BB1791.
Step 13: Decanoyl-CoA <=> trans-Dec-2-enoyl-CoA. Decanoyl-CoA + FAD <=> trans-Dec-2-enoyl-CoA + FADH2 (R04754, EC 1.3.8.7, 1.3.99.-). Catalysed by acyl-CoA dehydrogenase: BB0581, BB0591, BB0619, BB1271, BB2266, BB3131, BB4702; acyl-CoA dehydrogenase: BB1796, BB4096.
Step 14: trans-Dec-2-enoyl-CoA <=> (S)-Hydroxydecanoyl-CoA. (S)-Hydroxydecanoyl-CoA <=> trans-Dec-2-enoyl-CoA + H2O (R04744, EC 4.2.1.17). Catalysed by enoyl-CoA hydratase: BB4614; 3-hydroxyacyl-CoA dehydrogenase / enoyl-CoA hydratase / 3-hydroxybutyryl-CoA epimerase: BB1794.
Step 15: (S)-Hydroxydecanoyl-CoA <=> 3-Oxodecanoyl-CoA. (S)-Hydroxydecanoyl-CoA + NAD+ <=> 3-Oxodecanoyl-CoA + NADH + H+ (R04743, EC 1.1.1.35). Catalysed by 3-hydroxyacyl-CoA dehydrogenase: BB1792, BB4805.
Step 16: 3-Oxodecanoyl-CoA <=> Octanoyl-CoA + Acetyl-CoA. Octanoyl-CoA + Acetyl-CoA <=> CoA + 3-Oxodecanoyl-CoA (R03778, EC 2.3.1.16). Catalysed by acetyl-CoA acyltransferase: BB0665, BB2774, BB4804, BB1791.
Step 17: Octanoyl-CoA <=> trans-Oct-2-enoyl-CoA. Octanoyl-CoA + FAD <=> trans-Oct-2-enoyl-CoA + FADH2 (R03777, EC 1.3.8.7, 1.3.99.-). Catalysed by acyl-CoA dehydrogenase: BB0581, BB0591, BB0619, BB1271, BB2266, BB3131, BB4702; acyl-CoA dehydrogenase: BB1796, BB4096.
Step 18: trans-Oct-2-enoyl-CoA <=> (S)-3-Hydroxyoctanoyl-CoA. (S)-3-Hydroxyoctanoyl-CoA <=> trans-Oct-2-enoyl-CoA + H2O (R04746, EC 4.2.1.17). Catalysed by enoyl-CoA hydratase: BB4614; 3-hydroxyacyl-CoA dehydrogenase / enoyl-CoA hydratase / 3-hydroxybutyryl-CoA epimerase: BB1794.
Step 19: (S)-3-Hydroxyoctanoyl-CoA <=> 3-Oxooctanoyl-CoA. (S)-3-Hydroxyoctanoyl-CoA + NAD+ <=> 3-Oxooctanoyl-CoA + NADH + H+ (R04745, EC 1.1.1.35). Catalysed by 3-hydroxyacyl-CoA dehydrogenase / enoyl-CoA hydratase / 3-hydroxybutyryl-CoA epimerase: BB1794; 3-hydroxyacyl-CoA dehydrogenase: BB1792, BB4805.
Step 20: 3-Oxooctanoyl-CoA <=> Hexanoyl-CoA + Acetyl-CoA. Hexanoyl-CoA + Acetyl-CoA <=> CoA + 3-Oxooctanoyl-CoA (R04747, EC 2.3.1.16). Catalysed by acetyl-CoA acyltransferase: BB0665, BB2774, BB4804, BB1791.
Step 21: Hexanoyl-CoA <=> trans-Hex-2-enoyl-CoA. Hexanoyl-CoA + FAD <=> trans-Hex-2-enoyl-CoA + FADH2 (R04751, EC 1.3.8.7, 1.3.99.-). Catalysed by acyl-CoA dehydrogenase: BB0581, BB0591, BB0619, BB1271, BB2266, BB3131, BB4702; acyl-CoA dehydrogenase: BB1796, BB4096.
Step 22: trans-Hex-2-enoyl-CoA <=> (S)-Hydroxyhexanoyl-CoA. (S)-Hydroxyhexanoyl-CoA <=> trans-Hex-2-enoyl-CoA + H2O (R04749, EC 4.2.1.17). Catalysed by enoyl-CoA hydratase: BB4614; 3-hydroxyacyl-CoA dehydrogenase / enoyl-CoA hydratase / 3-hydroxybutyryl-CoA epimerase: BB1794.
Step 23: (S)-Hydroxyhexanoyl-CoA <=> 3-Oxohexanoyl-CoA. (S)-Hydroxyhexanoyl-CoA + NAD+ <=> 3-Oxohexanoyl-CoA + NADH + H+ (R04748, EC 1.1.1.35). Catalysed by 3-hydroxyacyl-CoA dehydrogenase / enoyl-CoA hydratase / 3-hydroxybutyryl-CoA epimerase: BB1794; 3-hydroxyacyl-CoA dehydrogenase: BB1792, BB4805.
Step 24: 3-Oxohexanoyl-CoA <=> Butanoyl-CoA + Acetyl-CoA. Acetyl-CoA + Butanoyl-CoA <=> CoA + 3-Oxohexanoyl-CoA (R01177, EC 2.3.1.16, 2.3.1.9). Catalysed by acetyl-CoA C-acetyltransferase: BB0546, BB0578, BB0614, BB0665, BB1795, BB2774, BB3140, BB3364, BB3547, BB4250, BB4804, BB4947; acetyl-CoA acyltransferase: BB0665, BB2774, BB4804, BB1791.
Step 25: Butanoyl-CoA <=> Crotonoyl-CoA. Butanoyl-CoA + FAD <=> FADH2 + Crotonoyl-CoA (R01175, EC 1.3.8.7, 1.3.99.-). Catalysed by acyl-CoA dehydrogenase: BB0581, BB0591, BB0619, BB1271, BB2266, BB3131, BB4702; acyl-CoA dehydrogenase: BB1796, BB4096.
Step 26: Crotonoyl-CoA <=> (S)-3-Hydroxybutanoyl-CoA. (S)-3-Hydroxybutanoyl-CoA <=> Crotonoyl-CoA + H2O (R03026, EC 4.2.1.150, 4.2.1.17). Catalysed by enoyl-CoA hydratase: BB4614; short-chain-enoyl-CoA hydratase: BB0664, BB1501, BB4306, BB4704, BB4755, BB4798; 3-hydroxyacyl-CoA dehydrogenase / enoyl-CoA hydratase / 3-hydroxybutyryl-CoA epimerase: BB1794.
Step 27: (S)-3-Hydroxybutanoyl-CoA <=> Acetoacetyl-CoA. (S)-3-Hydroxybutanoyl-CoA + NAD+ <=> Acetoacetyl-CoA + NADH + H+ (R01975, EC 1.1.1.35). Catalysed by 3-hydroxyacyl-CoA dehydrogenase / enoyl-CoA hydratase / 3-hydroxybutyryl-CoA epimerase: BB1794; 3-hydroxyacyl-CoA dehydrogenase: BB1792, BB4805.
Step 28: Acetoacetyl-CoA <=> Acetyl-CoA. 2 Acetyl-CoA <=> CoA + Acetoacetyl-CoA (R00238, EC 2.3.1.16, 2.3.1.9). Catalysed by acetyl-CoA C-acetyltransferase: BB0546, BB0578, BB0614, BB0665, BB1795, BB2774, BB3140, BB3364, BB3547, BB4250, BB4804, BB4947; acetyl-CoA acyltransferase: BB0665, BB2774, BB4804, BB1791.

Citrate cycle (TCA cycle, Krebs cycle) (module M00009, complete in this genome)
Step 1: Acetyl-CoA + Oxaloacetate <=> Citrate. Citrate + CoA <=> Acetyl-CoA + H2O + Oxaloacetate (R00351, EC 2.3.3.1, 2.3.3.5). Catalysed by citrate synthase: BB2822, gltA (BB3677); 2-methylcitrate synthase: prpC (BB3686).
Step 2: Citrate <=> Isocitrate. Citrate <=> cis-Aconitate + H2O (R01325, EC 4.2.1.3). Catalysed by aconitate hydratase: acnA (BB1342), acnA (BB1844); aconitate hydratase 2 / 2-methylisocitrate dehydratase: acnB (BB1850). Then: Isocitrate <=> cis-Aconitate + H2O (R01900, EC 4.2.1.3). Catalysed by aconitate hydratase: acnA; aconitate hydratase 2 / 2-methylisocitrate dehydratase: acnB. Alternatively: Citrate <=> Isocitrate (R01324, EC 4.2.1.3). Catalysed by aconitate hydratase: acnA; aconitate hydratase 2 / 2-methylisocitrate dehydratase: acnB.
Step 3: Isocitrate <=> 2-Oxoglutarate. Isocitrate + NADP+ <=> Oxalosuccinate + NADPH + H+ (R01899, EC 1.1.1.42). Catalysed by isocitrate dehydrogenase: icd (BB3924). Then: Oxalosuccinate <=> 2-Oxoglutarate + CO2 (R00268, EC 1.1.1.42). Catalysed by isocitrate dehydrogenase: icd. Alternatively: Isocitrate + NADP+ <=> 2-Oxoglutarate + CO2 + NADPH + H+ (R00267, EC 1.1.1.42). Catalysed by isocitrate dehydrogenase: icd.
Step 4: 2-Oxoglutarate + Enzyme N6-(lipoyl)lysine => [Dihydrolipoyllysine-residue succinyltransferase] S-succinyldihydrolipoyllysine. 2-Oxoglutarate + Thiamin diphosphate <=> 3-Carboxy-1-hydroxypropyl-ThPP + CO2 (R00621, EC 1.2.4.2). Catalysed by 2-oxoglutarate dehydrogenase E1 component: odhA (BB3669). Then: 3-Carboxy-1-hydroxypropyl-ThPP + Enzyme N6-(lipoyl)lysine <=> [Dihydrolipoyllysine-residue succinyltransferase] S-succinyldihydrolipoyllysine + Thiamin diphosphate (R03316, EC 1.2.4.2). Catalysed by 2-oxoglutarate dehydrogenase E1 component: odhA. Alternatively: 2-Oxoglutarate + Enzyme N6-(lipoyl)lysine <=> [Dihydrolipoyllysine-residue succinyltransferase] S-succinyldihydrolipoyllysine + CO2 (R01700, EC 1.2.4.2). Catalysed by 2-oxoglutarate dehydrogenase E1 component: odhA.
Step 5: [Dihydrolipoyllysine-residue succinyltransferase] S-succinyldihydrolipoyllysine => Succinyl-CoA + Enzyme N6-(dihydrolipoyl)lysine. Succinyl-CoA + Enzyme N6-(dihydrolipoyl)lysine <=> CoA + [Dihydrolipoyllysine-residue succinyltransferase] S-succinyldihydrolipoyllysine (R02570, EC 2.3.1.61). Catalysed by 2-oxoglutarate dehydrogenase E2 component (dihydrolipoamide succinyltransferase): odhB (BB3668).
Step 6: Enzyme N6-(dihydrolipoyl)lysine <=> Enzyme N6-(lipoyl)lysine. Enzyme N6-(dihydrolipoyl)lysine + NAD+ <=> Enzyme N6-(lipoyl)lysine + NADH + H+ (R07618, EC 1.8.1.4). Catalysed by dihydrolipoyl dehydrogenase: lpdA (BB2538), BB3010, odhL (BB3667), lpdA (BB4695).
Step 7: Succinyl-CoA <=> Succinate. ATP + Succinate + CoA <=> ADP + Orthophosphate + Succinyl-CoA (R00405, EC 6.2.1.5). Catalysed by succinyl-CoA synthetase alpha subunit: sucD (BB2082); succinyl-CoA synthetase beta subunit: sucC (BB2081). Alternatively: Succinyl-CoA + Acetate <=> Acetyl-CoA + Succinate (R10343, EC 2.8.3.18). Catalysed by succinyl-CoA:acetate CoA-transferase: BB1861.
Step 8: Succinate <=> Fumarate. Quinone + Succinate <=> Hydroquinone + Fumarate (R02164, EC 1.3.5.1). Catalysed by succinate dehydrogenase flavoprotein subunit: sdhA (BB3680); succinate dehydrogenase iron-sulfur subunit: sdhB (BB3679); succinate dehydrogenase cytochrome b subunit: sdhC (BB3682); succinate dehydrogenase membrane anchor subunit: sdhD (BB3681).
Step 9: Fumarate <=> (S)-Malate. (S)-Malate <=> Fumarate + H2O (R01082, EC 4.2.1.2). Catalysed by fumarate hydratase, class I: BB4081; fumarate hydratase subunit alpha: BB0356; fumarate hydratase subunit beta: BB0355; fumarate hydratase, class II: fumC (BB4054).
Step 10: (S)-Malate <=> Oxaloacetate. (S)-Malate + NAD+ <=> Oxaloacetate + NADH + H+ (R00342, EC 1.1.1.37). Catalysed by malate dehydrogenase: mdH (BB3684).

De novo purine biosynthesis, PRPP + glutamine => IMP (module M00048, complete in this genome)
Step 1: 5-Phospho-alpha-D-ribose 1-diphosphate + L-Glutamine <=> 5-Phosphoribosylamine. 5-Phosphoribosylamine + Diphosphate + L-Glutamate <=> L-Glutamine + 5-Phospho-alpha-D-ribose 1-diphosphate + H2O (R01072, EC 2.4.2.14). Catalysed by amidophosphoribosyltransferase: purF (BB2600).
Step 2: 5-Phosphoribosylamine <=> 5'-Phosphoribosylglycinamide. ATP + 5-Phosphoribosylamine + Glycine <=> ADP + Orthophosphate + 5'-Phosphoribosylglycinamide (R04144, EC 6.3.4.13). Catalysed by phosphoribosylamine---glycine ligase: purD (BB1870).
Step 3: 5'-Phosphoribosylglycinamide <=> 5'-Phosphoribosyl-N-formylglycinamide. 10-Formyltetrahydrofolate + 5'-Phosphoribosylglycinamide <=> Tetrahydrofolate + 5'-Phosphoribosyl-N-formylglycinamide (R04325, EC 2.1.2.2). Catalysed by phosphoribosylglycinamide formyltransferase 1: purN (BB2174). Alternatively: Formate + ATP + 5'-Phosphoribosylglycinamide <=> ADP + Orthophosphate + 5'-Phosphoribosyl-N-formylglycinamide (R06974, EC 6.3.1.21). Catalysed by phosphoribosylglycinamide formyltransferase 2: purT (BB4500).
Step 4: 5'-Phosphoribosyl-N-formylglycinamide <=> 2-(Formamido)-N1-(5'-phosphoribosyl)acetamidine. ATP + 5'-Phosphoribosyl-N-formylglycinamide + L-Glutamine + H2O <=> ADP + Orthophosphate + 2-(Formamido)-N1-(5'-phosphoribosyl)acetamidine + L-Glutamate (R04463, EC 6.3.5.3). Catalysed by phosphoribosylformylglycinamidine synthase: purL (BB2311).
Step 5: 2-(Formamido)-N1-(5'-phosphoribosyl)acetamidine <=> Aminoimidazole ribotide. ATP + 2-(Formamido)-N1-(5'-phosphoribosyl)acetamidine <=> ADP + Orthophosphate + Aminoimidazole ribotide (R04208, EC 6.3.3.1). Catalysed by phosphoribosylformylglycinamidine cyclo-ligase: purM (BB4060).
Step 6: Aminoimidazole ribotide <=> 5-Carboxyamino-1-(5-phospho-D-ribosyl)imidazole. ATP + Aminoimidazole ribotide + HCO3- <=> ADP + Orthophosphate + 5-Carboxyamino-1-(5-phospho-D-ribosyl)imidazole (R07404, EC 6.3.4.18). Catalysed by 5-(carboxyamino)imidazole ribonucleotide synthase: purK (BB1416).
Step 7: 5-Carboxyamino-1-(5-phospho-D-ribosyl)imidazole <=> 1-(5-Phospho-D-ribosyl)-5-amino-4-imidazolecarboxylate (R07405, EC 5.4.99.18). Catalysed by 5-(carboxyamino)imidazole ribonucleotide mutase: purE (BB1415).
Step 8: 1-(5-Phospho-D-ribosyl)-5-amino-4-imidazolecarboxylate <=> 1-(5'-Phosphoribosyl)-5-amino-4-(N-succinocarboxamide)-imidazole. ATP + 1-(5-Phospho-D-ribosyl)-5-amino-4-imidazolecarboxylate + L-Aspartate <=> ADP + Orthophosphate + 1-(5'-Phosphoribosyl)-5-amino-4-(N-succinocarboxamide)-imidazole (R04591, EC 6.3.2.6). Catalysed by phosphoribosylaminoimidazole-succinocarboxamide synthase: purC (BB1410).
Step 9: 1-(5'-Phosphoribosyl)-5-amino-4-(N-succinocarboxamide)-imidazole <=> 1-(5'-Phosphoribosyl)-5-amino-4-imidazolecarboxamide. 1-(5'-Phosphoribosyl)-5-amino-4-(N-succinocarboxamide)-imidazole <=> Fumarate + 1-(5'-Phosphoribosyl)-5-amino-4-imidazolecarboxamide (R04559, EC 4.3.2.2). Catalysed by adenylosuccinate lyase: purB (BB1953).
Step 10: 1-(5'-Phosphoribosyl)-5-amino-4-imidazolecarboxamide <=> 1-(5'-Phosphoribosyl)-5-formamido-4-imidazolecarboxamide. 10-Formyltetrahydrofolate + 1-(5'-Phosphoribosyl)-5-amino-4-imidazolecarboxamide <=> Tetrahydrofolate + 1-(5'-Phosphoribosyl)-5-formamido-4-imidazolecarboxamide (R04560, EC 2.1.2.3). Catalysed by phosphoribosylaminoimidazolecarboxamide formyltransferase / IMP cyclohydrolase: purH (BB4001).
Step 11: 1-(5'-Phosphoribosyl)-5-formamido-4-imidazolecarboxamide <=> IMP. IMP + H2O <=> 1-(5'-Phosphoribosyl)-5-formamido-4-imidazolecarboxamide (R01127, EC 3.5.4.10). Catalysed by phosphoribosylaminoimidazolecarboxamide formyltransferase / IMP cyclohydrolase: purH.

Valine/isoleucine biosynthesis, pyruvate => valine / 2-oxobutanoate => isoleucine (module M00019, complete in this genome)
Step 1: Pyruvate <=> (S)-2-Acetolactate. (S)-2-Acetolactate + CO2 <=> 2 Pyruvate (R00226, EC 2.2.1.6). Catalysed by acetolactate synthase I/II/III large subunit: BB0337, ilvB (BB0349), BB0743, BB0923, BB1215, BB1424, ilvG (BB1427), ilvG (BB2649), ilvB (BB3134), BB3822, ilvI (BB3887), BB4967; acetolactate synthase I/III small subunit: ilvH (BB3886).
Step 2: (S)-2-Acetolactate <=> 3-Hydroxy-3-methyl-2-oxobutanoic acid (R05071, EC 1.1.1.86). Catalysed by ketol-acid reductoisomerase: ilvC (BB3885).
Step 3: 3-Hydroxy-3-methyl-2-oxobutanoic acid => (R)-2,3-Dihydroxy-3-methylbutanoate. (R)-2,3-Dihydroxy-3-methylbutanoate + NADP+ <=> 3-Hydroxy-3-methyl-2-oxobutanoic acid + NADPH + H+ (R04440, EC 1.1.1.86). Catalysed by ketol-acid reductoisomerase: ilvC.
Alternative to steps 2-3: (S)-2-Acetolactate => (R)-2,3-Dihydroxy-3-methylbutanoate. (R)-2,3-Dihydroxy-3-methylbutanoate + NADP+ <=> (S)-2-Acetolactate + NADPH + H+ (R04439, EC 1.1.1.86). Catalysed by ketol-acid reductoisomerase: ilvC.
Step 4: (R)-2,3-Dihydroxy-3-methylbutanoate <=> 3-Methyl-2-oxobutanoic acid. (R)-2,3-Dihydroxy-3-methylbutanoate <=> 3-Methyl-2-oxobutanoic acid + H2O (R04441, EC 4.2.1.9). Catalysed by dihydroxy-acid dehydratase: ilvD (BB0431), ilvD (BB2446), ilvD (BB4216).
Step 5: 3-Methyl-2-oxobutanoic acid <=> L-Valine. L-Valine + 2-Oxoglutarate <=> 3-Methyl-2-oxobutanoic acid + L-Glutamate (R01214, EC 2.6.1.42). Catalysed by branched-chain amino acid aminotransferase: BB3792, ilvE (BB3986).
Step 6: New starting compound: 2-Oxobutanoate <=> (S)-2-Aceto-2-hydroxybutanoate. Pyruvate + 2-Oxobutanoate <=> (S)-2-Aceto-2-hydroxybutanoate + CO2 (R08648, EC 2.2.1.6). Catalysed by acetolactate synthase I/II/III large subunit: BB0337, ilvB, BB0743, BB0923, BB1215, BB1424, ilvG, BB3822, ilvI, BB4967; acetolactate synthase I/III small subunit: ilvH.
Step 7: (S)-2-Aceto-2-hydroxybutanoate <=> (R)-3-Hydroxy-3-methyl-2-oxopentanoate (R05069, EC 1.1.1.86). Catalysed by ketol-acid reductoisomerase: ilvC.
Step 8: (R)-3-Hydroxy-3-methyl-2-oxopentanoate => (R)-2,3-Dihydroxy-3-methylpentanoate. (R)-2,3-Dihydroxy-3-methylpentanoate + NADP+ <=> (R)-3-Hydroxy-3-methyl-2-oxopentanoate + NADPH + H+ (R05068, EC 1.1.1.86). Catalysed by ketol-acid reductoisomerase: ilvC.
Step 9: (R)-2,3-Dihydroxy-3-methylpentanoate <=> (S)-3-Methyl-2-oxopentanoic acid. (R)-2,3-Dihydroxy-3-methylpentanoate <=> (S)-3-Methyl-2-oxopentanoic acid + H2O (R05070, EC 4.2.1.9). Catalysed by dihydroxy-acid dehydratase: ilvD.
Step 10: (S)-3-Methyl-2-oxopentanoic acid <=> L-Isoleucine. L-Isoleucine + 2-Oxoglutarate <=> (S)-3-Methyl-2-oxopentanoic acid + L-Glutamate (R02199, EC 2.6.1.42). Catalysed by branched-chain amino acid aminotransferase: BB3792, ilvE.

Heme biosynthesis, plants and bacteria, glutamate => heme (module M00121, complete in this genome)
Step 1: L-Glutamate <=> L-Glutamyl-tRNA(Glu). tRNA(Glu) + L-Glutamate + ATP <=> L-Glutamyl-tRNA(Glu) + Diphosphate + AMP (R05578, EC 6.1.1.17). Catalysed by glutamyl-tRNA synthetase: gltX (BB4371).
Step 2: L-Glutamyl-tRNA(Glu) <=> (S)-4-Amino-5-oxopentanoate. L-Glutamyl-tRNA(Glu) + NADPH + H+ <=> (S)-4-Amino-5-oxopentanoate + tRNA(Glu) + NADP+ (R04109, EC 1.2.1.70). Catalysed by glutamyl-tRNA reductase: hemA (BB0383).
Step 3: (S)-4-Amino-5-oxopentanoate <=> 5-Aminolevulinate. 5-Aminolevulinate <=> (S)-4-Amino-5-oxopentanoate (R02272, EC 5.4.3.8). Catalysed by glutamate-1-semialdehyde 2,1-aminomutase: hemL (BB4409).
Step 4: 5-Aminolevulinate <=> Porphobilinogen. 2 5-Aminolevulinate <=> Porphobilinogen + 2 H2O (R00036, EC 4.2.1.24). Catalysed by porphobilinogen synthase: hemB (BB0063).
Step 5: Porphobilinogen <=> Hydroxymethylbilane. 4 Porphobilinogen + H2O <=> Hydroxymethylbilane + 4 Ammonia (R00084, EC 2.5.1.61). Catalysed by hydroxymethylbilane synthase: HemC (BB2085).
Step 6: Hydroxymethylbilane <=> Uroporphyrinogen III. Hydroxymethylbilane <=> Uroporphyrinogen III + H2O (R03165, EC 4.2.1.75). Catalysed by uroporphyrinogen-III synthase: BB2086.
Step 7: Uroporphyrinogen III <=> Coproporphyrinogen III. Uroporphyrinogen III <=> Coproporphyrinogen III + 4 CO2 (R03197, EC 4.1.1.37). Catalysed by uroporphyrinogen decarboxylase: hemE (BB4602).
Step 8: Coproporphyrinogen III <=> Protoporphyrinogen IX. Coproporphyrinogen III + Oxygen <=> Protoporphyrinogen IX + 2 CO2 + 2 H2O (R03220, EC 1.3.3.3). Catalysed by coproporphyrinogen III oxidase: hemF (BB1869). Alternatively: Coproporphyrinogen III + 2 S-Adenosyl-L-methionine <=> Protoporphyrinogen IX + 2 CO2 + 2 L-Methionine + 2 5'-Deoxyadenosine (R06895, EC 1.3.98.3). Catalysed by oxygen-independent coproporphyrinogen III oxidase: hemN (BB2147).
Step 9: Protoporphyrinogen IX <=> Protoporphyrin. Protoporphyrinogen IX + 3 Acceptor <=> Protoporphyrin + 3 Reduced acceptor (R12605, EC 1.3.99.-). Catalysed by protoporphyrinogen IX oxidase: BB3690, BB4443.
Step 10: Protoporphyrin <=> Heme. Protoporphyrin + Fe2+ <=> Heme + 2 H+ (R00310, EC 4.98.1.1). Catalysed by protoporphyrin/coproporphyrin ferrochelatase: hemH (BB3938).

Histidine biosynthesis, PRPP => histidine (module M00026, complete in this genome)
Step 1: 5-Phospho-alpha-D-ribose 1-diphosphate <=> 1-(5-Phospho-D-ribosyl)-ATP. 1-(5-Phospho-D-ribosyl)-ATP + Diphosphate <=> ATP + 5-Phospho-alpha-D-ribose 1-diphosphate (R01071, EC 2.4.2.17). Catalysed by ATP phosphoribosyltransferase: hisG (BB4853); ATP phosphoribosyltransferase regulatory subunit: BB3166.
Step 2: 1-(5-Phospho-D-ribosyl)-ATP <=> Phosphoribosyl-AMP. 1-(5-Phospho-D-ribosyl)-ATP + H2O <=> Phosphoribosyl-AMP + Diphosphate (R04035, EC 3.6.1.31). Catalysed by phosphoribosyl-ATP pyrophosphohydrolase: hisE (BB4861).
